One subsystem of Path2Models BMID000000142278, a genome-scale metabolic model of Amphibacillus xylanus (strain ATCC 51415 / DSM 6626 / JCM 7361 / LMG 17667 / NBRC 15112 / Ep01): 2 reactions and 3 genes.
The model assigns no subsystems; reactions are grouped by the KEGG pathway of their KEGG reaction, so a group may be only a fragment of its pathway. Arrows are two-way because the pipeline did not curate directions.

1. L-tyrosine:2-oxoglutarate aminotransferase, EC 2.6.1.1, 2.6.1.5, 2.6.1.57, 2.6.1.9
   2-oxoglutarate + L-tyrosine zwitterion <=> 3-(4-hydroxyphenyl)pyruvate + L-glutamate  (intracellular)
   Genes: AXY_12650 or AXY_12460

2. Prephenate:NAD+ oxidoreductase(decarboxylating), EC 1.3.1.12, 1.3.1.43, 1.3.1.52
   prephenate + NAD(+) <=> NADH(2-) + CO(2) + 3-(4-hydroxyphenyl)pyruvate  (intracellular)
   Genes: AXY_12470

Genes: AXY_12650, AXY_12460, AXY_12470

Subsystem: Novobiocin biosynthesis